Pathway: Sphingolipid metabolism - Streptococcus suis SS12 (serotype 1/2)
KEGG pathway suo00600
Organism: Streptococcus suis SS12 (serotype 1/2) (Prokaryotes > Bacteria > Bacilli > Streptococcus)
Projected from a reference pathway through KEGG orthologs, so not all of it need apply to this organism.
Class: Metabolism > Lipid metabolism

[Reactions]
  Digalactosylceramide => Galactosylceramide. Digalactosylceramide + H2O <=> Galactosylceramide + D-Galactose (R04019, EC 3.2.1.22). Catalysed by alpha-galactosidase: SSU12_0168, SSU12_1503.
  Gangliotriaosylceramide-II3 sulfate => Lactosylceramide sulfate. Gangliotriaosylceramide-II3 sulfate + H2O <=> Lactosylceramide sulfate + N-Acetyl-D-galactosamine (R12963, EC 3.2.1.52). Catalysed by hexosaminidase: SSU12_0586, gcnA (SSU12_1851).
  Globoside => alpha-D-Galactosyl-(1->4)-beta-D-galactosyl-(1->4)-beta-D-glucosyl-(1<->1)-ceramide. alpha-D-Galactosyl-(1->4)-beta-D-galactosyl-(1->4)-beta-D-glucosyl-(1<->1)-ceramide + N-Acetyl-D-galactosamine <=> Globoside + H2O (R04184, EC 3.2.1.52). Catalysed by hexosaminidase: SSU12_0586, gcnA.
  alpha-D-Galactosyl-(1->4)-beta-D-galactosyl-(1->4)-beta-D-glucosyl-(1<->1)-ceramide => Lactosylceramide. alpha-D-Galactosyl-(1->4)-beta-D-galactosyl-(1->4)-beta-D-glucosyl-(1<->1)-ceramide + H2O <=> D-Galactose + Lactosylceramide (R03618, EC 3.2.1.22). Catalysed by alpha-galactosidase: SSU12_0168, SSU12_1503.
  N-Acetyl-D-galactosaminyl-(N-acetylneuraminyl)-D-galactosyl-D-glucosylceramide => GM3. N-Acetyl-D-galactosaminyl-(N-acetylneuraminyl)-D-galactosyl-D-glucosylceramide + H2O <=> GM3 + N-Acetyl-D-galactosamine (R04586, EC 3.2.1.52). Catalysed by hexosaminidase: SSU12_0586, gcnA.
  GA2 => Lactosylceramide. GA2 + H2O <=> Lactosylceramide + N-Acetyl-D-galactosamine (R03492, EC 3.2.1.52). Catalysed by hexosaminidase: SSU12_0586, gcnA.
